Pathway: Biosynthesis of secondary metabolites - Streptomyces globisporus (part 3 of 3)
KEGG pathway sgb01110
Organism: Streptomyces globisporus (Prokaryotes > Bacteria > Actinomycetota > Streptomyces)
The steps and any description are KEGG's general ones. This genome's genes are matched to them by orthology.

## Further reactions
* Phosphatidate <=> CDP-diacylglycerol. CTP + Phosphatidate <=> Diphosphate + CDP-diacylglycerol (R01799, EC 2.7.7.41). Catalysed by phosphatidate cytidylyltransferase: WQO_26195.
* Phosphatidate <=> 1-Acyl-sn-glycerol 3-phosphate. Phosphatidate + CoA <=> 1-Acyl-sn-glycerol 3-phosphate + Acyl-CoA (R02241, EC 2.3.1.51). Catalysed by 1-acyl-sn-glycerol-3-phosphate acyltransferase: WQO_04095, WQO_05575, WQO_06600, WQO_08410.
* Phosphatidylcholine <=> 1,2-Diacyl-sn-glycerol. Phosphatidylcholine + H2O <=> 1,2-Diacyl-sn-glycerol + Choline phosphate (R01312, EC 3.1.4.3). Catalysed by phospholipase C: WQO_25420, WQO_31005.
* 1,2-Diacyl-sn-glycerol <=> Phosphatidate. ATP + 1,2-Diacyl-sn-glycerol <=> ADP + Phosphatidate (R02240, EC 2.7.1.107). Catalysed by diacylglycerol kinase (ATP): WQO_05920.
* Links Triacylglycerol and 1,2-Diacyl-sn-glycerol. Triacylglycerol + CoA <=> 1,2-Diacyl-sn-glycerol + Acyl-CoA (R02251, EC 2.3.1.20). Catalysed by wax synthase / diacylglycerol O-acyltransferase: WQO_31540.
* Phosphatidylethanolamine <=> 1,2-Diacyl-sn-glycerol. Phosphatidylethanolamine + H2O <=> 1,2-Diacyl-sn-glycerol + Ethanolamine phosphate (R02052, EC 3.1.4.3). Catalysed by phospholipase C: WQO_25420, WQO_31005.
* ADP <=> ATP. ATP + NDP <=> ADP + Nucleoside triphosphate (R00331, EC 2.7.4.6). Catalysed by nucleoside-diphosphate kinase: WQO_10820.
* L-Ornithine <=> L-Glutamate 5-semialdehyde. L-Ornithine + 2-Oxoglutarate <=> L-Glutamate 5-semialdehyde + L-Glutamate (R00667, EC 2.6.1.13). Catalysed by ornithine--oxo-acid transaminase: rocD (WQO_22045), WQO_30795.
* L-Glutamate 5-semialdehyde <=> L-Glutamyl 5-phosphate. L-Glutamate 5-semialdehyde + Orthophosphate + NADP+ <=> L-Glutamyl 5-phosphate + NADPH + H+ (R03313, EC 1.2.1.41). Catalysed by glutamate-5-semialdehyde dehydrogenase: WQO_10690.
* N-Acetyl-L-glutamate 5-semialdehyde <=> N-Acetyl-L-glutamate 5-phosphate. N-Acetyl-L-glutamate 5-semialdehyde + Orthophosphate + NADP+ <=> N-Acetyl-L-glutamate 5-phosphate + NADPH + H+ (R03443, EC 1.2.1.38). Catalysed by N-acetyl-gamma-glutamyl-phosphate reductase: WQO_05635.
* S-Adenosylmethioninamine + Putrescine <=> Spermidine. S-Adenosylmethioninamine + Putrescine <=> 5'-Methylthioadenosine + Spermidine (R01920, EC 2.5.1.16). Catalysed by spermidine synthase: WQO_18605.
* sn-Glycerol 3-phosphate <=> Glycerone phosphate. sn-Glycerol 3-phosphate + NAD+ <=> Glycerone phosphate + NADH + H+ (R00842, EC 1.1.1.94). Catalysed by glycerol-3-phosphate dehydrogenase (NAD(P)+): WQO_25895.
* sn-Glycerol 3-phosphate <=> Glycerone phosphate. sn-Glycerol 3-phosphate + NADP+ <=> Glycerone phosphate + NADPH + H+ (R00844, EC 1.1.1.94). Catalysed by glycerol-3-phosphate dehydrogenase (NAD(P)+): WQO_25895.
* sn-Glycerol 3-phosphate <=> Glycerone phosphate. sn-Glycerol 3-phosphate + FAD <=> Glycerone phosphate + FADH2 (R00848, EC 1.1.5.3). Catalysed by glycerol-3-phosphate dehydrogenase: WQO_06065, WQO_21795.
* D-Ribulose 5-phosphate <=> D-Xylulose 5-phosphate (R01529, EC 5.1.3.1). Catalysed by ribulose-phosphate 3-epimerase: WQO_05080.
* 2-Polyprenyl-6-methoxy-1,4-benzoquinone <=> 2-Polyprenyl-3-methyl-6-methoxy-1,4-benzoquinone. 2-Polyprenyl-6-methoxy-1,4-benzoquinone + S-Adenosyl-L-methionine <=> 2-Polyprenyl-3-methyl-6-methoxy-1,4-benzoquinone + S-Adenosyl-L-homocysteine (R08774). Catalysed by demethylmenaquinone methyltransferase / 2-methoxy-6-polyprenyl-1,4-benzoquinol methylase: WQO_20735.
* D-Fructose 6-phosphate <=> D-Fructose 1,6-bisphosphate. ATP + D-Fructose 6-phosphate <=> ADP + D-Fructose 1,6-bisphosphate (R00756, EC 2.7.1.11). Catalysed by ATP-dependent phosphofructokinase / diphosphate-dependent phosphofructokinase: WQO_04085, WQO_24955.
* D-Fructose 1,6-bisphosphate <=> Glycerone phosphate + D-Glyceraldehyde 3-phosphate (R01068, EC 4.1.2.13). Catalysed by fructose-bisphosphate aldolase, class II: WQO_18625, WQO_33150.
* D-Glyceraldehyde 3-phosphate <=> Glycerone phosphate (R01015, EC 5.3.1.1). Catalysed by triosephosphate isomerase (TIM): WQO_07465.
* D-Glyceraldehyde 3-phosphate <=> 3-Phospho-D-glyceroyl phosphate. D-Glyceraldehyde 3-phosphate + Orthophosphate + NAD+ <=> 3-Phospho-D-glyceroyl phosphate + NADH + H+ (R01061, EC 1.2.1.12). Catalysed by glyceraldehyde 3-phosphate dehydrogenase (phosphorylating): WQO_07475, WQO_30900.
* D-Glyceraldehyde 3-phosphate + D-Fructose 6-phosphate <=> D-Erythrose 4-phosphate + D-Xylulose 5-phosphate. D-Fructose 6-phosphate + D-Glyceraldehyde 3-phosphate <=> D-Erythrose 4-phosphate + D-Xylulose 5-phosphate (R01067, EC 2.2.1.1). Catalysed by transketolase: WQO_07410, WQO_10940, WQO_30980.
* D-Glyceraldehyde 3-phosphate + Sedoheptulose 7-phosphate <=> D-Xylulose 5-phosphate + D-Ribose 5-phosphate. Sedoheptulose 7-phosphate + D-Glyceraldehyde 3-phosphate <=> D-Ribose 5-phosphate + D-Xylulose 5-phosphate (R01641, EC 2.2.1.1). Catalysed by transketolase: WQO_07410, WQO_10940, WQO_30980.
* D-Ribose 5-phosphate <=> 5-Phospho-alpha-D-ribose 1-diphosphate. ATP + D-Ribose 5-phosphate <=> AMP + 5-Phospho-alpha-D-ribose 1-diphosphate (R01049, EC 2.7.6.1). Catalysed by ribose-phosphate pyrophosphokinase: WQO_13620.
* D-Ribose 5-phosphate <=> D-Ribulose 5-phosphate (R01056, EC 5.3.1.6). Catalysed by ribose 5-phosphate isomerase B: WQO_10900.
* D-Glyceraldehyde 3-phosphate + Sedoheptulose 7-phosphate <=> D-Erythrose 4-phosphate + D-Fructose 6-phosphate. Sedoheptulose 7-phosphate + D-Glyceraldehyde 3-phosphate <=> D-Erythrose 4-phosphate + D-Fructose 6-phosphate (R08575, EC 2.2.1.2). Catalysed by transaldolase: WQO_07415, WQO_24515.
* D-Fructose 6-phosphate <=> D-Fructose 1,6-bisphosphate. D-Fructose 1,6-bisphosphate + H2O <=> D-Fructose 6-phosphate + Orthophosphate (R00762, EC 3.1.3.11). Catalysed by fructose-1,6-bisphosphatase II: WQO_23055.
* D-Fructose 6-phosphate <=> D-Fructose 1,6-bisphosphate. Diphosphate + D-Fructose 6-phosphate <=> Orthophosphate + D-Fructose 1,6-bisphosphate (R00764, EC 2.7.1.90). Catalysed by ATP-dependent phosphofructokinase / diphosphate-dependent phosphofructokinase: WQO_04085, WQO_24955.
* NDP-2-amino-4-oxo-2,6-dideoxy-D-galactose <=> NDP-2-amino-2,6-dideoxy-D-galactose (R11433). Catalysed by NDP-hexose 4-ketoreductase: WQO_23755.
* L-2-Aminoadipate <=> 2-Oxoadipate. L-2-Aminoadipate + 2-Oxoglutarate <=> 2-Oxoadipate + L-Glutamate (R01939, EC 2.6.1.39). Catalysed by 2-aminoadipate transaminase: WQO_12230.
* 2-Oxoadipate <=> Glutaryl-CoA. 2-Oxoadipate + CoA + NAD+ <=> Glutaryl-CoA + CO2 + NADH + H+ (R01933, EC 1.2.1.-). Catalysed by dihydrolipoyl dehydrogenase: WQO_08670.
* Glutaryl-CoA <=> Crotonoyl-CoA. Glutaryl-CoA + Electron-transferring flavoprotein <=> Crotonoyl-CoA + Reduced electron-transferring flavoprotein + CO2 (R02488, EC 1.3.8.6). Catalysed by glutaryl-CoA dehydrogenase: WQO_06550.
* Deacetylcephalosporin C <=> Cephalosporin C. Cephalosporin C + H2O <=> Deacetylcephalosporin C + Acetate (R03062, EC 3.1.1.41). Catalysed by cephalosporin-C deacetylase: WQO_23395.
* Cephalosporin C <=> (7R)-7-(5-Carboxy-5-oxopentanoyl)aminocephalosporinate. Cephalosporin C + H2O + Oxygen <=> (7R)-7-(5-Carboxy-5-oxopentanoyl)aminocephalosporinate + Ammonia + Hydrogen peroxide (R07400, EC 1.4.3.3). Catalysed by D-amino-acid oxidase: WQO_30645.
* 1-Deoxypentalenate <=> Pentalenate. 1-Deoxypentalenate + Reduced ferredoxin + Oxygen <=> Pentalenate + Oxidized ferredoxin + H2O (R10158, EC 1.14.15.11). Catalysed by pentalenic acid synthase: WQO_33270.
* Indole <=> L-Tryptophan. L-Serine + Indole <=> L-Tryptophan + H2O (R00674, EC 4.2.1.20). Catalysed by tryptophan synthase alpha chain: WQO_07970, WQO_29000; tryptophan synthase beta chain: WQO_07975.
* L-Arginine <=> Urea + L-Ornithine. L-Arginine + H2O <=> L-Ornithine + Urea (R00551, EC 3.5.3.1). Catalysed by arginase: WQO_29670.
* L-Arginine <=> L-Citrulline. L-Arginine + H2O <=> L-Citrulline + Ammonia (R00552, EC 3.5.3.6). Catalysed by arginine deiminase: WQO_25225, WQO_27480.
* Agmatine <=> N-Carbamoylputrescine. Agmatine + H2O <=> N-Carbamoylputrescine + Ammonia (R01416, EC 3.5.3.12). Catalysed by agmatine deiminase: WQO_25555.
* Propanoyl-CoA <=> (S)-Methylmalonyl-CoA. ATP + Propanoyl-CoA + HCO3- <=> ADP + Orthophosphate + (S)-Methylmalonyl-CoA (R01859, EC 6.4.1.3). Catalysed by acetyl-CoA/propionyl-CoA/long-chain acyl-CoA carboxylase, biotin carboxylase, biotin carboxyl carrier protein: WQO_22460; propionyl-CoA/long-chain acyl-CoA carboxylase carboxyl transferase subunit: WQO_22480; acyl-CoA carboxylase epsilon subunit: WQO_22475.
* Prephenate <=> 3-(4-Hydroxyphenyl)pyruvate. Prephenate + NAD+ <=> 3-(4-Hydroxyphenyl)pyruvate + CO2 + NADH + H+ (R01728, EC 1.3.1.12). Catalysed by prephenate dehydrogenase: WQO_06610.
* Isocitrate <=> Oxalosuccinate. Isocitrate + NADP+ <=> Oxalosuccinate + NADPH + H+ (R01899, EC 1.1.1.42). Catalysed by isocitrate dehydrogenase: WQO_29195.
* Oxalosuccinate <=> 2-Oxoglutarate. Oxalosuccinate <=> 2-Oxoglutarate + CO2 (R00268, EC 1.1.1.42). Catalysed by isocitrate dehydrogenase: WQO_29195.
* (S)-Malate <=> Fumarate. (S)-Malate <=> Fumarate + H2O (R01082, EC 4.2.1.2). Catalysed by fumarate hydratase, class I: WQO_23040; fumarate hydratase, class II: aspA (WQO_22990).
* D-Glucose 1-phosphate <=> alpha-D-Glucose 6-phosphate (R00959, EC 5.4.2.2). Catalysed by phosphoglucomutase: WQO_01375.
* alpha-D-Glucose 6-phosphate <=> beta-D-Glucose 6-phosphate (R02739, EC 5.3.1.9). Catalysed by glucose-6-phosphate isomerase: WQO_07450.
* beta-D-Glucose 6-phosphate <=> D-Glucono-1,5-lactone 6-phosphate. beta-D-Glucose 6-phosphate + NADP+ <=> D-Glucono-1,5-lactone 6-phosphate + NADPH + H+ (R02736, EC 1.1.1.363, 1.1.1.49). Catalysed by glucose-6-phosphate 1-dehydrogenase: WQO_07420.
* D-Glucono-1,5-lactone 6-phosphate <=> 6-Phospho-D-gluconate. D-Glucono-1,5-lactone 6-phosphate + H2O <=> 6-Phospho-D-gluconate (R02035, EC 3.1.1.31). Catalysed by 6-phosphogluconolactonase: WQO_07430; 6-phosphogluconolactonase: WQO_28700.
* 6-Phospho-D-gluconate <=> D-Ribulose 5-phosphate. 6-Phospho-D-gluconate + NADP+ <=> D-Ribulose 5-phosphate + CO2 + NADPH + H+ (R01528, EC 1.1.1.44). Catalysed by 6-phosphogluconate dehydrogenase: WQO_17215, WQO_31330.
* 6-Phospho-D-gluconate <=> D-Ribulose 5-phosphate. 6-Phospho-D-gluconate + NAD+ <=> D-Ribulose 5-phosphate + CO2 + NADH + H+ (R10221, EC 1.1.1.343). Catalysed by 6-phosphogluconate dehydrogenase: WQO_17215, WQO_31330.
* beta-D-Glucose 6-phosphate <=> D-Glucono-1,5-lactone 6-phosphate. beta-D-Glucose 6-phosphate + NAD+ <=> D-Glucono-1,5-lactone 6-phosphate + NADH + H+ (R10907, EC 1.1.1.363). Catalysed by glucose-6-phosphate 1-dehydrogenase: WQO_07420.
* alpha-D-Glucose 6-phosphate <=> beta-D-Fructose 6-phosphate (R02740, EC 5.3.1.9). Catalysed by glucose-6-phosphate isomerase: WQO_07450.
* alpha-D-Glucose 6-phosphate <=> D-Fructose 6-phosphate (R13199, EC 5.3.1.9). Catalysed by glucose-6-phosphate isomerase: WQO_07450.
* D-Glucose 1-phosphate <=> D-Glucose 6-phosphate (R08639, EC 5.4.2.2). Catalysed by phosphoglucomutase: WQO_01375.
* D-Glucose 6-phosphate <=> D-Glucose. ATP + D-Glucose <=> ADP + D-Glucose 6-phosphate (R00299, EC 2.7.1.2). Catalysed by glucokinase: WQO_02430, WQO_08430, WQO_15320, WQO_28885.
* D-Gluconic acid <=> 6-Phospho-D-gluconate. ATP + D-Gluconic acid <=> ADP + 6-Phospho-D-gluconate (R01737, EC 2.7.1.12). Catalysed by gluconokinase: WQO_06180.
* D-Glucose 6-phosphate <=> D-Fructose 6-phosphate (R00771, EC 5.3.1.9). Catalysed by glucose-6-phosphate isomerase: WQO_07450.
* D-Glucose 6-phosphate <=> 1D-myo-Inositol 3-phosphate (R07324, EC 5.5.1.4). Catalysed by myo-inositol-1-phosphate synthase: WQO_17315, WQO_29850.
* 1D-myo-Inositol 3-phosphate <=> myo-Inositol. 1D-myo-Inositol 3-phosphate + H2O <=> myo-Inositol + Orthophosphate (R01187, EC 3.1.3.25). Catalysed by myo-inositol-1(or 4)-monophosphatase: WQO_09610, WQO_27155.
* myo-Inositol <=> 2,4,6/3,5-Pentahydroxycyclohexanone. myo-Inositol + NAD+ <=> 2,4,6/3,5-Pentahydroxycyclohexanone + NADH + H+ (R01183, EC 1.1.1.18). Catalysed by myo-inositol 2-dehydrogenase / D-chiro-inositol 1-dehydrogenase: WQO_28860.
* Starch <=> D-Glucose 1-phosphate. Starch + Orthophosphate <=> Amylose + D-Glucose 1-phosphate (R02111, EC 2.4.1.1). Catalysed by glycogen phosphorylase: WQO_25010; 4-alpha-glucanotransferase: WQO_11065.
* Starch <=> Maltose + Dextrin. Starch <=> Dextrin + Maltose (R02112, EC 3.2.1.1). Catalysed by alpha-amylase: WQO_08900; maltose alpha-D-glucosyltransferase / alpha-amylase: WQO_25000.
* Maltodextrin <=> Maltose. Maltodextrin + H2O <=> Maltose (R11262, EC 3.2.1.1). Catalysed by alpha-amylase: WQO_08900; maltose alpha-D-glucosyltransferase / alpha-amylase: WQO_25000.
* L-Homoserine <=> O-Succinyl-L-homoserine. Succinyl-CoA + L-Homoserine <=> CoA + O-Succinyl-L-homoserine (R01777, EC 2.3.1.46). Catalysed by homoserine O-acetyltransferase/O-succinyltransferase: WQO_01865.
* O-Succinyl-L-homoserine <=> Succinate + L-Cystathionine. O-Succinyl-L-homoserine + L-Cysteine <=> L-Cystathionine + Succinate (R03260, EC 2.5.1.48). Catalysed by cystathionine gamma-synthase: WQO_22575.
* Succinate <=> Succinyl-CoA. ATP + Succinate + CoA <=> ADP + Orthophosphate + Succinyl-CoA (R00405, EC 6.2.1.5). Catalysed by succinyl-CoA synthetase alpha subunit: WQO_21965; succinyl-CoA synthetase beta subunit: WQO_21960.
* Succinate <=> Fumarate. Quinone + Succinate <=> Hydroquinone + Fumarate (R02164, EC 1.3.5.1). Catalysed by succinate dehydrogenase flavoprotein subunit: WQO_22125, sdhA (WQO_31650); succinate dehydrogenase iron-sulfur subunit: WQO_22120, WQO_31655; succinate dehydrogenase cytochrome b subunit: WQO_22135, WQO_31645; succinate dehydrogenase membrane anchor subunit: WQO_22130.
* L-Threonine <=> Glycine. L-Threonine <=> Glycine + Acetaldehyde (R00751, EC 4.1.2.48). Catalysed by threonine aldolase: WQO_02490.
* L-Threonine <=> 2-Oxobutanoate. L-Threonine <=> 2-Oxobutanoate + Ammonia (R00996, EC 4.3.1.19). Catalysed by threonine dehydratase: WQO_22630.
* gamma-Carotene <=> Chlorobactene. gamma-Carotene + 2 Acceptor <=> Chlorobactene + 2 Reduced acceptor (R07541, EC 1.3.99.39). Catalysed by carotenoid phi-ring synthase / carotenoid chi-ring synthase: WQO_01605, WQO_03645.
* Penicillin <=> 6-Aminopenicillanate. Penicillin + H2O <=> Carboxylate + 6-Aminopenicillanate (R02170, EC 3.5.1.11). Catalysed by penicillin G amidase: WQO_14025, WQO_14305.
* Penicillin <=> Penicilloic acid. Penicillin + H2O <=> Penicilloic acid (R06363, EC 3.5.2.6). Catalysed by beta-lactamase class A: WQO_32385, WQO_32395.
* Fe-coproporphyrin III <=> Coproporphyrin III. Fe-coproporphyrin III + 2 H+ <=> Coproporphyrin III + Fe2+ (R11329, EC 4.99.1.9). Catalysed by protoporphyrin/coproporphyrin ferrochelatase: WQO_27150.
* Aminofructose 6-phosphate <=> Iminoerythrose 4-phosphate. Aminofructose 6-phosphate + D-Ribose 5-phosphate <=> Iminoerythrose 4-phosphate + Sedoheptulose 7-phosphate (R06590, EC 2.2.1.1). Catalysed by transketolase: WQO_07410, WQO_10940, WQO_30980.
* dTDP-4-oxo-5-C-methyl-L-rhamnose <=> dTDP-4-amino-4,6-dideoxy-5-C-methyl-D-allose (R11464). Catalysed by aminotransferase: WQO_33775.
* dTDP-4-amino-4,6-dideoxy-5-C-methyl-D-allose <=> dTDP-4-dimethylamino-4,6-dideoxy-5-C-methyl-D-allose (R11465, EC 2.1.1.-). Catalysed by N-methyltransferase: WQO_33780.
* AMP <=> ADP. ATP + AMP <=> 2 ADP (R00127, EC 2.7.4.3). Catalysed by adenylate kinase: WQO_21475.
* IMP <=> 1-(5'-Phosphoribosyl)-5-formamido-4-imidazolecarboxamide. IMP + H2O <=> 1-(5'-Phosphoribosyl)-5-formamido-4-imidazolecarboxamide (R01127, EC 3.5.4.10). Catalysed by phosphoribosylaminoimidazolecarboxamide formyltransferase / IMP cyclohydrolase: purH (WQO_21990).
* IMP <=> Xanthosine 5'-phosphate. IMP + NAD+ + H2O <=> Xanthosine 5'-phosphate + NADH + H+ (R01130, EC 1.1.1.205). Catalysed by IMP dehydrogenase: WQO_21775, WQO_21780.
* Xanthosine 5'-phosphate <=> Xanthine. Xanthosine 5'-phosphate + Diphosphate <=> Xanthine + 5-Phospho-alpha-D-ribose 1-diphosphate (R02142, EC 2.4.2.8). Catalysed by hypoxanthine phosphoribosyltransferase: WQO_15165.
* Xanthosine 5'-phosphate <=> Xanthosine. Xanthosine 5'-phosphate + H2O <=> Xanthosine + Orthophosphate (R02719, EC 3.1.3.5). Catalysed by 5'-nucleotidase: WQO_02245, WQO_15900; 5'-nucleotidase: WQO_12055.
* Xanthosine <=> Xanthine. Xanthosine + Orthophosphate <=> Xanthine + alpha-D-Ribose 1-phosphate (R02297, EC 2.4.2.1). Catalysed by purine-nucleoside phosphorylase: WQO_22435.
* Sulfate <=> Adenylyl sulfate. ATP + Sulfate <=> Diphosphate + Adenylyl sulfate (R00529, EC 2.7.7.4). Catalysed by sulfate adenylyltransferase subunit 1: WQO_28285; sulfate adenylyltransferase subunit 2: WQO_28290.
* L-Asparagine <=> L-Aspartate. ATP + L-Aspartate + L-Glutamine + H2O <=> AMP + Diphosphate + L-Asparagine + L-Glutamate (R00578, EC 6.3.5.4). Catalysed by asparagine synthase (glutamine-hydrolysing): WQO_19575.
* Ethanol <=> Acetaldehyde. Ethanol + NADP+ <=> Acetaldehyde + NADPH + H+ (R00746, EC 1.1.1.2). Catalysed by alcohol dehydrogenase (NADP+): WQO_00715, WQO_20985.
* Ethanol <=> Acetaldehyde. Ethanol + NAD+ <=> Acetaldehyde + NADH + H+ (R00754, EC 1.1.1.1). Catalysed by S-(hydroxymethyl)glutathione dehydrogenase / alcohol dehydrogenase: WQO_06325, WQO_09305; alcohol dehydrogenase, propanol-preferring: WQO_01810.
* 5-Phosphoribosylamine <=> 5-Phospho-alpha-D-ribose 1-diphosphate. 5-Phosphoribosylamine + Diphosphate + L-Glutamate <=> L-Glutamine + 5-Phospho-alpha-D-ribose 1-diphosphate + H2O (R01072, EC 2.4.2.14). Catalysed by amidophosphoribosyltransferase: WQO_16325.
* L-Leucine <=> 4-Methyl-2-oxopentanoate. L-Leucine + 2-Oxoglutarate <=> 4-Methyl-2-oxopentanoate + L-Glutamate (R01090, EC 2.6.1.42). Catalysed by branched-chain amino acid aminotransferase: WQO_05450, WQO_25550.
* Butanoyl-CoA <=> Crotonoyl-CoA. Butanoyl-CoA + FAD <=> FADH2 + Crotonoyl-CoA (R01175, EC 1.3.3.6, 1.3.8.7). Catalysed by acyl-CoA oxidase: WQO_01910, WQO_03000; acyl-CoA dehydrogenase: WQO_02815, WQO_06240, WQO_27530.
* alpha-D-Glucose <=> beta-D-Glucose (R01602, EC 5.1.3.3). Catalysed by aldose 1-epimerase: WQO_02040, WQO_09955, WQO_18615.
* beta-D-Glucose <=> beta-D-Glucose 6-phosphate. ATP + beta-D-Glucose <=> ADP + beta-D-Glucose 6-phosphate (R01600, EC 2.7.1.2). Catalysed by glucokinase: WQO_02430, WQO_08430, WQO_15320, WQO_28885.
* beta-D-Glucose <=> beta-D-Glucose 6-phosphate. Polyphosphate + beta-D-Glucose <=> Polyphosphate + beta-D-Glucose 6-phosphate (R02187, EC 2.7.1.63). Catalysed by polyphosphate glucokinase: WQO_23090.
* Apo-[acyl-carrier protein] <=> Acyl-carrier protein. CoA + Apo-[acyl-carrier protein] <=> Adenosine 3',5'-bisphosphate + Acyl-carrier protein (R01625, EC 2.7.8.7). Catalysed by holo-[acyl-carrier protein] synthase: WQO_21630; enterobactin synthetase component D / holo-[acyl-carrier protein] synthase: WQO_31885.
* alpha-D-Glucose <=> alpha-D-Glucose 6-phosphate. ATP + alpha-D-Glucose <=> ADP + alpha-D-Glucose 6-phosphate (R01786, EC 2.7.1.2). Catalysed by glucokinase: WQO_02430, WQO_08430, WQO_15320, WQO_28885.
* (S)-3-Hydroxybutanoyl-CoA <=> Acetoacetyl-CoA. (S)-3-Hydroxybutanoyl-CoA + NAD+ <=> Acetoacetyl-CoA + NADH + H+ (R01975, EC 1.1.1.35). Catalysed by 3-hydroxyacyl-CoA dehydrogenase / enoyl-CoA hydratase / 3-hydroxybutyryl-CoA epimerase: WQO_30610.
* alpha-D-Glucose <=> alpha-D-Glucose 6-phosphate. Polyphosphate + alpha-D-Glucose <=> Polyphosphate + alpha-D-Glucose 6-phosphate (R02189, EC 2.7.1.63). Catalysed by polyphosphate glucokinase: WQO_23090.
* Streptomycin 6-phosphate <=> Streptomycin. ATP + Streptomycin <=> ADP + Streptomycin 6-phosphate (R02225, EC 2.7.1.72). Catalysed by streptomycin 6-kinase: WQO_13855.
* N-Acetylornithine <=> N-Acetyl-L-glutamate 5-semialdehyde. N-Acetylornithine + 2-Oxoglutarate <=> N-Acetyl-L-glutamate 5-semialdehyde + L-Glutamate (R02283, EC 2.6.1.11). Catalysed by acetylornithine/N-succinyldiaminopimelate aminotransferase: WQO_05620.
* Prunasin <=> Mandelonitrile. Prunasin + H2O <=> Mandelonitrile + D-Glucose (R02558, EC 3.2.1.21). Catalysed by beta-glucosidase: WQO_20120, WQO_25605; beta-glucosidase: WQO_11845, WQO_19665, WQO_23375, WQO_25600, WQO_28120, WQO_31410.
* Long-chain alcohol <=> Wax ester. Long-chain acyl-CoA + Long-chain alcohol <=> CoA + Wax ester (R13459, EC 2.3.1.75). Catalysed by wax synthase / diacylglycerol O-acyltransferase: WQO_31540.
* Prunasin <=> Amygdalin. Prunasin + D-Glucose <=> Amygdalin + H2O (R02985, EC 3.2.1.21). Catalysed by beta-glucosidase: WQO_20120, WQO_25605; beta-glucosidase: WQO_11845, WQO_19665, WQO_23375, WQO_25600, WQO_28120, WQO_31410.
* (S)-3-Hydroxybutanoyl-CoA <=> Crotonoyl-CoA. (S)-3-Hydroxybutanoyl-CoA <=> Crotonoyl-CoA + H2O (R03026, EC 4.2.1.17). Catalysed by enoyl-CoA hydratase: WQO_25090, WQO_29220; 3-hydroxyacyl-CoA dehydrogenase / enoyl-CoA hydratase / 3-hydroxybutyryl-CoA epimerase: WQO_30610.
* (S)-2-Methylbutanoyl-CoA <=> 2-Methylbut-2-enoyl-CoA. (S)-2-Methylbutanoyl-CoA + Acceptor <=> 2-Methylbut-2-enoyl-CoA + Reduced acceptor (R03172, EC 1.3.8.5, 1.3.8.7). Catalysed by acyl-CoA dehydrogenase: WQO_02815, WQO_06240, WQO_27530; short-chain 2-methylacyl-CoA dehydrogenase: WQO_11760.
* Links (S)-2-Methylbutanoyl-CoA and CoA. (S)-2-Methylbutanoyl-CoA + Enzyme N6-(dihydrolipoyl)lysine <=> CoA + [Dihydrolipoyllysine-residue (2-methylpropanoyl)transferase] S-(2-methylbutanoyl)dihydrolipoyllysine (R03174, EC 2.3.1.168). Catalysed by 2-oxoisovalerate dehydrogenase E2 component (dihydrolipoyl transacylase): WQO_16885, WQO_16960.
* 5-Phosphoribosylamine <=> 5'-Phosphoribosylglycinamide. ATP + 5-Phosphoribosylamine + Glycine <=> ADP + Orthophosphate + 5'-Phosphoribosylglycinamide (R04144, EC 6.3.4.13). Catalysed by phosphoribosylamine---glycine ligase: WQO_16420.
* 5'-Phosphoribosylglycinamide <=> 5'-Phosphoribosyl-N-formylglycinamide. 10-Formyltetrahydrofolate + 5'-Phosphoribosylglycinamide <=> Tetrahydrofolate + 5'-Phosphoribosyl-N-formylglycinamide (R04325, EC 2.1.2.2). Catalysed by phosphoribosylglycinamide formyltransferase 1: WQO_21985.
* 5'-Phosphoribosyl-N-formylglycinamide <=> 2-(Formamido)-N1-(5'-phosphoribosyl)acetamidine. ATP + 5'-Phosphoribosyl-N-formylglycinamide + L-Glutamine + H2O <=> ADP + Orthophosphate + 2-(Formamido)-N1-(5'-phosphoribosyl)acetamidine + L-Glutamate (R04463, EC 6.3.5.3). Catalysed by phosphoribosylformylglycinamidine synthase subunit PurS: WQO_16360; phosphoribosylformylglycinamidine synthase subunit PurQ / glutaminase: WQO_16355; phosphoribosylformylglycinamidine synthase subunit PurL: WQO_16350.
* 2-(Formamido)-N1-(5'-phosphoribosyl)acetamidine <=> Aminoimidazole ribotide. ATP + 2-(Formamido)-N1-(5'-phosphoribosyl)acetamidine <=> ADP + Orthophosphate + Aminoimidazole ribotide (R04208, EC 6.3.3.1). Catalysed by phosphoribosylformylglycinamidine cyclo-ligase: WQO_16320.
* Aminoimidazole ribotide <=> 5-Carboxyamino-1-(5-phospho-D-ribosyl)imidazole. ATP + Aminoimidazole ribotide + HCO3- <=> ADP + Orthophosphate + 5-Carboxyamino-1-(5-phospho-D-ribosyl)imidazole (R07404, EC 6.3.4.18). Catalysed by 5-(carboxyamino)imidazole ribonucleotide synthase: WQO_13145.
* 5-Carboxyamino-1-(5-phospho-D-ribosyl)imidazole <=> 1-(5-Phospho-D-ribosyl)-5-amino-4-imidazolecarboxylate (R07405, EC 5.4.99.18). Catalysed by 5-(carboxyamino)imidazole ribonucleotide mutase: WQO_13140.
* 1-(5-Phospho-D-ribosyl)-5-amino-4-imidazolecarboxylate <=> 1-(5'-Phosphoribosyl)-5-amino-4-(N-succinocarboxamide)-imidazole. ATP + 1-(5-Phospho-D-ribosyl)-5-amino-4-imidazolecarboxylate + L-Aspartate <=> ADP + Orthophosphate + 1-(5'-Phosphoribosyl)-5-amino-4-(N-succinocarboxamide)-imidazole (R04591, EC 6.3.2.6). Catalysed by phosphoribosylaminoimidazole-succinocarboxamide synthase: WQO_16405.
* 1-(5'-Phosphoribosyl)-5-amino-4-(N-succinocarboxamide)-imidazole <=> 1-(5'-Phosphoribosyl)-5-amino-4-imidazolecarboxamide. 1-(5'-Phosphoribosyl)-5-amino-4-(N-succinocarboxamide)-imidazole <=> Fumarate + 1-(5'-Phosphoribosyl)-5-amino-4-imidazolecarboxamide (R04559, EC 4.3.2.2). Catalysed by adenylosuccinate lyase: WQO_04245.
* 1-(5'-Phosphoribosyl)-5-amino-4-imidazolecarboxamide <=> 1-(5'-Phosphoribosyl)-5-formamido-4-imidazolecarboxamide. 10-Formyltetrahydrofolate + 1-(5'-Phosphoribosyl)-5-amino-4-imidazolecarboxamide <=> Tetrahydrofolate + 1-(5'-Phosphoribosyl)-5-formamido-4-imidazolecarboxamide (R04560, EC 2.1.2.3). Catalysed by phosphoribosylaminoimidazolecarboxamide formyltransferase / IMP cyclohydrolase: purH.
* (2S,3S)-3-Hydroxy-2-methylbutanoyl-CoA <=> 2-Methylacetoacetyl-CoA. (2S,3S)-3-Hydroxy-2-methylbutanoyl-CoA + NAD+ <=> 2-Methylacetoacetyl-CoA + NADH + H+ (R04203, EC 1.1.1.35). Catalysed by 3-hydroxyacyl-CoA dehydrogenase / enoyl-CoA hydratase / 3-hydroxybutyryl-CoA epimerase: WQO_30610.
* (2S,3S)-3-Hydroxy-2-methylbutanoyl-CoA <=> 2-Methylbut-2-enoyl-CoA. (2S,3S)-3-Hydroxy-2-methylbutanoyl-CoA <=> 2-Methylbut-2-enoyl-CoA + H2O (R04204, EC 4.2.1.17). Catalysed by enoyl-CoA hydratase: WQO_25090, WQO_29220; 3-hydroxyacyl-CoA dehydrogenase / enoyl-CoA hydratase / 3-hydroxybutyryl-CoA epimerase: WQO_30610.
* 2-Octaprenyl-6-methoxy-1,4-benzoquinone <=> 2-Octaprenyl-3-methyl-6-methoxy-1,4-benzoquinone. 2-Octaprenyl-6-methoxy-1,4-benzoquinone + S-Adenosyl-L-methionine <=> 2-Octaprenyl-3-methyl-6-methoxy-1,4-benzoquinone + S-Adenosyl-L-homocysteine (R04990). Catalysed by demethylmenaquinone methyltransferase / 2-methoxy-6-polyprenyl-1,4-benzoquinol methylase: WQO_20735.
* Diplopterol <=> Squalene. Squalene + H2O <=> Diplopterol (R07323, EC 4.2.1.129). Catalysed by squalene-hopene/tetraprenyl-beta-curcumene cyclase: WQO_30780.
* Butanoyl-CoA <=> Crotonoyl-CoA. Butanoyl-CoA + NADP+ <=> Crotonoyl-CoA + NADPH + H+ (R09738, EC 1.3.1.86). Catalysed by crotonyl-CoA reductase: WQO_29560.
* dTDP-6-deoxy-beta-L-talose <=> dTDP-L-rhamnose (R10279, EC 5.1.3.25). Catalysed by dTDP-L-rhamnose 4-epimerase: WQO_01510.
* Very-long-chain acyl-CoA <=> Very-long-chain alpha-carboxyacyl-CoA. ATP + Very-long-chain acyl-CoA + HCO3- <=> ADP + Orthophosphate + Very-long-chain alpha-carboxyacyl-CoA (R13256, EC 6.4.1.-). Catalysed by acetyl-CoA/propionyl-CoA/long-chain acyl-CoA carboxylase, biotin carboxylase, biotin carboxyl carrier protein: WQO_22460; propionyl-CoA/long-chain acyl-CoA carboxylase carboxyl transferase subunit: WQO_22480; acyl-CoA carboxylase epsilon subunit: WQO_22475.
* Bilirubin <=> Biliverdin. Bilirubin + Oxidised coenzyme F420-(gamma-Glu)n <=> Biliverdin + Reduced coenzyme F420-(gamma-Glu)n (R12481, EC 1.3.98.-). Catalysed by F420H(2)-dependent biliverdin reductase: WQO_18575.
* Links Very-long-chain acyl-[acyl-carrier protein] and Very-long-chain trans-2-enoyl-[acyl-carrier protein]. Very-long-chain acyl-[acyl-carrier protein] + NAD+ <=> Very-long-chain trans-2-enoyl-[acyl-carrier protein] + NADH + H+ (R13265, EC 1.3.1.118). Catalysed by meromycolic acid enoyl-[acyl-carrier protein] reductase: WQO_06910.
* UDP-glucose <=> D-Glucose 1-phosphate. UTP + D-Glucose 1-phosphate <=> Diphosphate + UDP-glucose (R00289, EC 2.7.7.9). Catalysed by UTP--glucose-1-phosphate uridylyltransferase: WQO_14015.
* UDP-glucose <=> Amylose. UDP-glucose + Amylose <=> UDP + Amylose (R00292, EC 2.4.1.11). Catalysed by glycogen synthase: WQO_10755.
* D-Fructose <=> D-Fructose 6-phosphate. ATP + D-Fructose <=> ADP + D-Fructose 6-phosphate (R00760, EC 2.7.1.4). Catalysed by fructokinase: WQO_01925, WQO_32615.
* Sucrose <=> D-Fructose. Sucrose + H2O <=> D-Fructose + D-Glucose (R00801, EC 3.2.1.20). Catalysed by alpha-glucosidase: WQO_00805, WQO_04755, WQO_08910.
* UDP-glucose <=> alpha,alpha'-Trehalose 6-phosphate. UDP-glucose + alpha-D-Glucose 6-phosphate <=> UDP + alpha,alpha'-Trehalose 6-phosphate (R02737, EC 2.4.1.15). Catalysed by trehalose 6-phosphate synthase: WQO_19540.
* alpha,alpha'-Trehalose 6-phosphate <=> alpha,alpha-Trehalose. alpha,alpha'-Trehalose 6-phosphate + H2O <=> alpha,alpha-Trehalose + Orthophosphate (R02778, EC 3.1.3.12). Catalysed by trehalose 6-phosphate phosphatase: WQO_19535.
* (S)-3-Methyl-2-oxopentanoic acid + Enzyme N6-(lipoyl)lysine <=> [Dihydrolipoyllysine-residue (2-methylpropanoyl)transferase] S-(2-methylbutanoyl)dihydrolipoyllysine + CO2 (R04225, EC 1.2.4.4). Catalysed by 2-oxoisovalerate dehydrogenase E1 component subunit alpha: WQO_16895, WQO_16970; 2-oxoisovalerate dehydrogenase E1 component subunit beta: WQO_16890, WQO_16965.
* Prephytoene diphosphate <=> all-trans-Phytoene + Diphosphate (R07270, EC 2.5.1.32). Catalysed by 15-cis-phytoene synthase: WQO_01595, WQO_30765.
* Enzyme N6-(dihydrolipoyl)lysine + NAD+ <=> Enzyme N6-(lipoyl)lysine + NADH + H+ (R07618, EC 1.8.1.4). Catalysed by dihydrolipoyl dehydrogenase: WQO_08670.
* Long-chain acyl-[acyl-carrier protein] + NAD+ <=> Long-chain trans-2-enoyl-[acyl-carrier protein] + NADH + H+ (R13261, EC 1.3.1.118). Catalysed by meromycolic acid enoyl-[acyl-carrier protein] reductase: WQO_06910.

## Other genes on the map
* WQO_10215: pyruvate, phosphate dikinase [K01006; EC 2.7.9.1]
* WQO_01500: L-lysine 6-monooxygenase [K10531; EC 1.14.13.195, 1.14.13.196]
* WQO_34010: enediyne biosynthesis protein [K21160]
* WQO_34005: enediyne biosynthesis protein [K21161]
* WQO_34000: RNA-binding protein [K21162]
* WQO_33995: enediyne biosynthesis protein [K21163]
* WQO_33980: cytochrome P450 [K21164]
* WQO_33965: regulator [K21165]
* WQO_33960: glucose-methanol-choline oxidoreductase [K21166]
* WQO_33950: wyosine base formation domain-containing protein [K21167]

## Modules complete in this genome
* Valine/isoleucine biosynthesis, pyruvate => valine / 2-oxobutanoate => isoleucine (M00019)
* Riboflavin biosynthesis, plants and bacteria, GTP => riboflavin/FMN/FAD (M00125)
* C10-C20 isoprenoid biosynthesis, bacteria (M00364)
* C10-C20 isoprenoid biosynthesis, archaea (M00365)
* Histidine biosynthesis, PRPP => histidine (M00026)
* Glyoxylate cycle (M00012)
* Threonine biosynthesis, aspartate => homoserine => threonine (M00018)
* Heme biosynthesis, plants and bacteria, glutamate => heme (M00121)
* C5 isoprenoid biosynthesis, non-mevalonate pathway (M00096)
* Lycopene biosynthesis, geranylgeranyl-PP => lycopene (M00097)
* Leucine biosynthesis, 2-oxoisovalerate => 2-oxoisocaproate (M00432)
* 9-membered enediyne core biosynthesis, malonyl-CoA => 3-hydroxyhexadeca-4,6,8,10,12,14-hexaenoyl-ACP => 9-membered enediyne core (M00824)
* C-1027 beta-amino acid moiety biosynthesis, tyrosine => 3-chloro-4,5-dihydroxy-beta-phenylalanyl-PCP (M00827)
* Siroheme biosynthesis, glutamyl-tRNA => siroheme (M00846)
* C-1027 benzoxazolinate moiety biosynthesis, chorismate => benzoxazolinyl-CoA (M00826)
* Deferoxamine biosynthesis, lysine => deferoxamine E/B (M01053)
* Ornithine-ammonia cycle (M00978)

## Related pathways
* Glycolysis / Gluconeogenesis; Citrate cycle (TCA cycle); Pentose phosphate pathway; Ascorbate and aldarate metabolism; Mycolic acid biosynthesis; Ubiquinone and other terpenoid-quinone biosynthesis; Arginine biosynthesis; Purine metabolism; Alanine, aspartate and glutamate metabolism; Glycine, serine and threonine metabolism; Monobactam biosynthesis; Cysteine and methionine metabolism; Valine, leucine and isoleucine degradation; Valine, leucine and isoleucine biosynthesis; Lysine biosynthesis; Penicillin and cephalosporin biosynthesis; Carbapenem biosynthesis; Prodigiosin biosynthesis; Histidine metabolism; Tryptophan metabolism; Phenylalanine, tyrosine and tryptophan biosynthesis; Novobiocin biosynthesis; Phenazine biosynthesis; Phosphonate and phosphinate metabolism; Cyanoamino acid metabolism; Starch and sucrose metabolism; Streptomycin biosynthesis; Polyketide sugar unit biosynthesis; Acarbose and validamycin biosynthesis; Glycerolipid metabolism; Glycerophospholipid metabolism; alpha-Linolenic acid metabolism; Glyoxylate and dicarboxylate metabolism; Butanoate metabolism; Riboflavin metabolism; Pantothenate and CoA biosynthesis; Porphyrin metabolism; Terpenoid backbone biosynthesis; Carotenoid biosynthesis; Sesquiterpenoid and triterpenoid biosynthesis; Biosynthesis of various siderophores; Biosynthesis of various antibiotics; Biosynthesis of various plant secondary metabolites; Biosynthesis of siderophore group nonribosomal peptides; Biosynthesis of vancomycin group antibiotics; Biosynthesis of enediyne antibiotics
